Cardiolipin Biosynthesis CL(12:0/14:1(11Z)/22:1(11Z)/22:1(9Z)) (SMP0005769, PW006567)

Organism: Saccharomyces cerevisiae
Category: Metabolic

Description:
The biosynthesis of cardiolipin (CL) begins in the endoplasmic reticulum. Glycerone phosphate interacts with an NADPH resulting in the release of NADP and glycerol 3-phosphate. Glycerol 3-phosphate reacts with glycerol-3-phosphate O-acyltransferase resulting in the release of 1-acyl-sn-glycerol 3-phosphate (lysophosphatidic acid or LysoPA). The resulting compound reacts with an acyl-CoA via lysophosphatidate acyltransferase, resulting in the release of a phosphatidic acid (PA or 1,2-diacyl-sn-glycerol 3-phosphate). Phosphatidic acid is transported to the mitochondrial outer membrane. Once in, it gets transported into the mitochondrial inner membrane. The phosphatidic acid reacts with cytidine triphosphate through a phosphatidate cytidyltransferase resulting in the release of a CDP-diacylglycerol (CDP-DG). The resulting compound reacts with a glycerol 3-phosphate through a CDP-diacylglycerol-glycerol-3-phosphate 3-phosphatidyltransferase resulting in the release of cytidine monophosphate and phosphatidylglycerophosphate (PGP). PGP reacts with phosphatidylglycerophosphatase GEP4 resulting in the release of phosphatidylglycerol (PG). PG reacts with a CDP-DG through a cardiolipin synthase resulting in the release of CL and cytidine monophosphate. Cardiolipin remodelling begins with the removal of an acyl chain to form 1-monolysocardiolipin (1-MLCL) via the lipase Cld1p. This is followed by the enzyme Taz1p transferring an acyl chain from a phospholipid (e.g. phosphatidylcholine) to reform cardiolipin.

Proteins:
Glycerol-3-phosphate O-acyltransferase 2 (GPT2, P36148); Glycerol-3-phosphate O-acyltransferase 1 (SCT1, P32784); acyl-CoA:lyso-phospholipid acyltransferase (ALE1, Q08548); Probable 1-acyl-sn-glycerol-3-phosphate acyltransferase (SLC1, P33333); Lipase 4 (TGL4, P36165); Lysophosphatidic acid:oleoyl-CoA acyltransferase 1 (LOA1, Q06508); Lipase 5 (TGL5, Q12043); CDP-diacylglycerol--glycerol-3-phosphate 3-phosphatidyltransferase (PGS1, P25578); Phosphatidate cytidylyltransferase, mitochondrial (TAM41, P53230); Phosphatidylglycerophosphatase GEP4, mitochondrial (GEP4, P38812); Protein UPS1, mitochondrial (UPS1, Q05776); Mitochondrial distribution and morphology protein 34 (MDM34, P53083); Phosphatidate cytidylyltransferase (CDS1, P38221); Mitochondrial distribution and morphology protein 35 (MDM35, O60200); Maintenance of mitochondrial morphology protein 1 (MMM1, P41800); Mitochondrial distribution and morphology protein 10 (MDM10, P18409); Mitochondrial distribution and morphology protein 12 (MDM12, Q92328); Cardiolipin synthase (CMP-forming) (CRD1, Q07560); lipase Cldp1 (CENPK1137D_3078, N1P9W4); transacylase Taz1p (CENPK1137D_1833, N1NWI7)

Metabolites:
(2E)-Hexadecenoyl-CoA; 1-MLCL(0:0/16:0/16:0/16:0); 1-palmitoylglycerol 3-phosphate; 2-MLCL(16:0/16:0/16:0/0:0); CDP-DG(12:0/14:1(11Z)); CDP-DG(16:0/16:0); CL(12:0/14:1(11Z)/22:1(11Z)/22:1(9Z)); Coenzyme A; Cytidine monophosphate; Cytidine triphosphate; Glycerol 3-phosphate; Glycerone phosphate; Hydrogen Ion; NADP; NADPH; PA(12:0/14:1(11Z)); PG(16:0/16:0); PGP(16:0/16:0); Palmityl-CoA; Phosphate; Pyrophosphate; Water

Steps:
1. Hydrogen Ion + Glycerone phosphate + NADPH => NADP + Glycerol 3-phosphate
2. (2E)-Hexadecenoyl-CoA + Glycerol 3-phosphate => Coenzyme A + 1-palmitoylglycerol 3-phosphate; catalysed by Glycerol-3-phosphate O-acyltransferase (GPT2, SCT1)
3. Palmityl-CoA + 1-palmitoylglycerol 3-phosphate => Coenzyme A + PA(12:0/14:1(11Z)); catalysed by oleoyl-CoA: lysophosphatidate acyltransferase (LOA1, ALE1, TGL4, SLC1, TGL5)
4. Transport: PA(12:0/14:1(11Z)) [Endoplasmic Reticulum] => PA(12:0/14:1(11Z)) [Mitochondrial Outer Membrane]; transporter: ERMES COMPLEX (MMM1, MDM12, MDM10, MDM34)
5. Transport: PA(12:0/14:1(11Z)) [Mitochondrial Outer Membrane] => PA(12:0/14:1(11Z)) [Inner Membrane]; transporter: Ups1/Mdm35p heterodimer (UPS1, MDM35)
6. PA(12:0/14:1(11Z)) + Cytidine triphosphate + Hydrogen Ion => CDP-DG(12:0/14:1(11Z)) + Pyrophosphate; catalysed by Phosphatidate cytidylyltransferase (CDS1, TAM41); EC 2.7.7.41
7. CDP-DG(12:0/14:1(11Z)) + Glycerol 3-phosphate => Cytidine monophosphate + PGP(16:0/16:0) + Hydrogen Ion; catalysed by CDP-diacylglycerol--glycerol-3-phosphate 3-phosphatidyltransferase (PGS1); EC 2.7.8.5
8. Water + PGP(16:0/16:0) => PG(16:0/16:0) + Phosphate; catalysed by Phosphatidylglycerophosphatase GEP4, mitochondrial (GEP4); EC 3.1.3.27
9. PG(16:0/16:0) + CDP-DG(16:0/16:0) => Cytidine monophosphate + CL(12:0/14:1(11Z)/22:1(11Z)/22:1(9Z)) + Hydrogen Ion; catalysed by Cardiolipin synthase (CMP-forming) (CRD1); EC 2.7.8.41
10. CL(12:0/14:1(11Z)/22:1(11Z)/22:1(9Z)) => CL(12:0/14:1(11Z)/22:1(11Z)/22:1(9Z)) (the change is not specified)
11. CL(12:0/14:1(11Z)/22:1(11Z)/22:1(9Z)) => 1-MLCL(0:0/16:0/16:0/16:0); catalysed by lipase Cldp1 (CENPK1137D_3078)
12. 1-MLCL(0:0/16:0/16:0/16:0) => 2-MLCL(16:0/16:0/16:0/0:0)
13. 2-MLCL(16:0/16:0/16:0/0:0) => 2-MLCL(16:0/16:0/16:0/0:0) (the change is not specified)
14. 2-MLCL(16:0/16:0/16:0/0:0) => CL(12:0/14:1(11Z)/22:1(11Z)/22:1(9Z)); catalysed by transacylase Taz1p (CENPK1137D_1833)